One subsystem of AGORA2 Streptococcus agalactiae NEM316, a genome-scale metabolic model of Streptococcus agalactiae NEM316, version 2.01: 19 reactions and 12 genes.

- H2O + Sucrose 6-phosphate → D-Fructose + D-Glucose 6-phosphate in the cytosol. beta-fructofuranosidase (EC 3.2.1.26), no gene assigned.
- ADP alpha-D-glucoside(2-) → ADP + Glycogen + H+ in the cytosol. glycogen synthase (ADPGlc) (EC 2.4.1.21), encoded by GBS_RS04765.
- Glycogen + phosphate → D-Glucose 1-phosphate in the cytosol. glycogen phosphorylase, encoded by WP_000197727.1 or GBS_RS07910.
- 3-Phospho-D-glyceroyl phosphate + D-Glucose 1-phosphate → 3-Phospho-D-glycerate + Alpha-D-Glucose 1,6-bisphosphate in the cytosol. 3 phospho D glyceroyl phosphate alpha D glucose 1 phosphate 6 phosphotransferase, encoded by GBS_RS05050.
- 2 D-Glucose 1-phosphate + H+ → Alpha-D-Glucose 1,6-bisphosphate + D-glucose in the cytosol. D Glucose 1 phosphate D glucose 1 phosphate 6 phosphotransferase irreversible, encoded by WP_001062632.1.
- 2 Sucrose ⇌ 1F-beta-D-Fructosylsucrose + D-glucose in the cytosol. Sucrose:sucrose 1F-beta-D-fructosyltransferase, encoded by GBS_RS01800 or QOR44_RS01680.
- maltopentaose + phosphate ⇌ D-Glucose 1-phosphate + Maltotetraose in the cytosol. Maltodextrin phosphorylase (maltopentaose) (EC 2.4.1.1), encoded by GBS_RS07910 or WP_000197727.1.
- Maltohexaose + phosphate ⇌ D-Glucose 1-phosphate + maltopentaose in the cytosol. Maltodextrin phosphorylase (maltohexaose) (EC 2.4.1.1), encoded by GBS_RS07910 or WP_000197727.1.
- maltoheptaose + phosphate ⇌ D-Glucose 1-phosphate + Maltohexaose in the cytosol. Maltodextrin phosphorylase (maltoheptaose) (EC 2.4.1.1), encoded by GBS_RS07910 or WP_000197727.1.
- Maltose + Maltohexaose → D-glucose + maltoheptaose in the cytosol. Amylomaltase (maltohexaose) (EC 2.4.1.25), encoded by GBS_RS07915.
- Maltose + maltopentaose → D-glucose + Maltohexaose in the cytosol. Amylomaltase (maltopentaose) (EC 2.4.1.25), encoded by GBS_RS07915.
- Maltose + Maltotetraose → D-glucose + maltopentaose in the cytosol. Amylomaltase (maltotetraose) (EC 2.4.1.25), encoded by GBS_RS07915.
- H2O + Maltose 6-phosphate → D-Glucose 6-phosphate + D-glucose in the cytosol. maltose-6-phosphate hydrolase (EC 3.2.1.122), no gene assigned.
- H2O + maltotriose → D-glucose + Maltose in the cytosol. Maltodextrin Glucosidase (Maltotriose) (EC 3.2.1.20), no gene assigned.
- Maltose + maltotriose → D-glucose + Maltotetraose in the cytosol. Amylomaltase (maltotriose) (EC 2.4.1.25), encoded by GBS_RS07915.
- Acetyl-CoA + Maltose ⇌ Acetyl-maltose + CoA in the cytosol. maltose O-acetyltransferase (EC 2.3.1.79), encoded by GBS_RS05620.
- 399 H2O + pullulan (n=1200 repeat units, alpha-1,4 and alph-1,6 bounds) → 400 maltotriose in the extracellular space. pullulane hydrolysis by alpha-1,6 pullulanase and alpha-amylase (EC 3.2.1.41), no gene assigned.
- H2O + alpha,alpha-Trehalose 6-phosphate → D-Glucose 6-phosphate + D-glucose in the cytosol. trehalose-6-phosphate hydrolase (EC 3.2.1.93), encoded by GBS_RS01225.
- H2O + Trehalose → 2 D-glucose in the cytosol. Alpha, Alpha-Trehalase (EC 3.2.1.28), encoded by GBS_RS03770 or WP_000966714.1.

Genes: GBS_RS07915, GBS_RS05050, WP_001062632.1, WP_000197727.1, GBS_RS07910, GBS_RS04765, GBS_RS05620, GBS_RS01800, QOR44_RS01680, GBS_RS01225, GBS_RS03770, WP_000966714.1

Subsystem: Starch and sucrose metabolism